# D-Amino acid metabolism - Escherichia coli clone D i2
KEGG pathway eld00470
Organism: Escherichia coli clone D i2 (Prokaryotes > Bacteria > Enterobacteria > Escherichia)
The steps and any description are KEGG's general ones. This genome's genes are matched to them by orthology.
Class: Metabolism > Metabolism of other amino acids

Reactions
L-Arginine <=> D-Arginine (R00567, EC 5.1.1.10). Catalysed by amino-acid racemase: ygeA (i02_3156).
L-Alanine <=> D-Alanine (R00401, EC 5.1.1.1). Catalysed by alanine racemase: dadX (i02_1470), alr (i02_4613).
D-Alanine => D-Alanyl-D-alanine. ATP + 2 D-Alanine <=> ADP + Orthophosphate + D-Alanyl-D-alanine (R01150, EC 6.3.2.4). Catalysed by D-alanine-D-alanine ligase: ddl (i02_0101), ddl (i02_0469).
L-Glutamine <=> D-Glutamine (R00579, EC 5.1.1.10). Catalysed by amino-acid racemase: ygeA.
D-Glutamine => D-Glutamate. D-Glutamine + H2O <=> D-Glutamate + Ammonia (R01579, EC 3.5.1.2). Catalysed by glutaminase: ybaS (i02_0581), yneH (i02_1768).
D-Glutamate => UDP-N-acetylmuramoyl-L-alanyl-D-glutamate. ATP + UDP-N-acetylmuramoyl-L-alanine + D-Glutamate <=> ADP + Orthophosphate + UDP-N-acetylmuramoyl-L-alanyl-D-glutamate (R02783, EC 6.3.2.9). Catalysed by UDP-N-acetylmuramoylalanine--D-glutamate ligase: murD (i02_0097).
N-Acetyl-D-glutamate <=> N-Acetyl-L-glutamate (R13097, EC 5.1.1.25). Catalysed by L-Ala-D/L-Glu epimerase / N-acetyl-D-glutamate racemase: ycjG (i02_1624).
L-Glutamate <=> D-Glutamate (R00260, EC 5.1.1.3). Catalysed by glutamate racemase: murI (i02_4521).
L-Serine <=> D-Serine (R00589, EC 5.1.1.10). Catalysed by amino-acid racemase: ygeA.
D-Serine <=> Pyruvate. D-Serine <=> Pyruvate + Ammonia (R00221, EC 4.3.1.18). Catalysed by D-serine dehydratase: dsdA (i02_2699).
L-Ornithine <=> D-Ornithine (R00672, EC 5.1.1.10). Catalysed by amino-acid racemase: ygeA.
D-Phenylalanine => Phenylpyruvate. D-Phenylalanine + H2O + Quinone <=> Phenylpyruvate + Ammonia + Hydroquinone (R01374, EC 1.4.5.1). Catalysed by D-amino-acid dehydrogenase: dadA (i02_1469).
L-Cysteine <=> D-Cysteine (R00903, EC 5.1.1.10). Catalysed by amino-acid racemase: ygeA.
D-Cysteine => Pyruvate. D-Cysteine + H2O <=> Hydrogen sulfide + Ammonia + Pyruvate (R01874, EC 4.4.1.15). Catalysed by D-cysteine desulfhydrase: yedO (i02_2149).
LL-2,6-Diaminoheptanedioate <=> meso-2,6-Diaminoheptanedioate (R02735, EC 5.1.1.7). Catalysed by diaminopimelate epimerase: dapF (i02_4323).
meso-2,6-Diaminoheptanedioate => L-Lysine. meso-2,6-Diaminoheptanedioate <=> L-Lysine + CO2 (R00451, EC 4.1.1.20). Catalysed by diaminopimelate decarboxylase: lysA (i02_3154).
L-Lysine <=> D-Lysine (R00460, EC 5.1.1.10). Catalysed by amino-acid racemase: ygeA.
